Peptidoglycan biosynthesis in Eubacterium sp. CAG:156
Subsystem of 1262880.0 (lanl/friendlyNets), a genome-scale metabolic model of Eubacterium sp. CAG:156. It holds 7 reactions and 6 genes.
The model file names no subsystems; reactions are grouped by the subsystem or pathway that their identifiers have in BiGG, VMH, KEGG or MetaCyc, so a group may be only a fragment of its pathway.

- Ala-Ala + UDP-N-acetylmuramoyl-L-alanyl-gamma-D-glutamyl-L-lysine + ATP -> ADP + Phosphate + H+ + UDPMurAc(oyl-L-Ala-D-gamma-Glu-L-Lys-D-Ala-D-Ala) in the cytosol. UDP-N-acetylmuramoyl-L-alanyl-D-glutamyl-L-lysine:alanyl-D-alanine (EC 6.3.2.10), encoded by CDA28144.1.
- Undecaprenylphosphate + UDPMurAc(oyl-L-Ala-D-gamma-Glu-L-Lys-D-Ala-D-Ala) <-> MurAc(oyl-L-Ala-D-gamma-Glu-L-Lys-D-Ala-D-Ala)-diphospho- undecaprenol + UMP in the cytosol. UDPMurAc(oyl-L-Ala-D-gamma-Glu-L-Lys-D-Ala-D-Ala):undecaprenyl-phosphate phospho-N-acetylmuramoyl-pentapeptide-transferase (EC 2.7.8.13), encoded by CDA28832.1.
- UDP-N-acetylmuramoyl-L-alanyl-D-glutamyl-6-carboxy-L-lysyl-D-alanyl- D-alanine + Undecaprenylphosphate <-> UMP + Undecaprenyl-diphospho-N-acetylmuramoyl-L-alanyl-D-glutamyl-meso-2-6-diaminopimeloyl-D-alanyl-D-alanine in the cytosol. UDP-N-acetylmuramoyl-L-alanyl-gamma-D-glutamyl-meso-2,6-diaminopimeloyl-D-alanyl-D-alanine:undecaprenyl-phosphate phospho-N-acetylmuramoyl-pentapeptide-transferase (EC 2.7.8.13), encoded by CDA28832.1.
- UDP-N-acetylglucosamine + Undecaprenyl-diphospho-N-acetylmuramoyl-L-alanyl-D-glutamyl-meso-2-6-diaminopimeloyl-D-alanyl-D-alanine <-> UDP + Undecaprenyl-diphospho-N-acetylmuramoyl--N-acetylglucosamine-L-ala-D-glu-meso-2-6-diaminopimeloyl-D-ala-D-ala in the cytosol. UDP-N-acetyl-D-glucosamine:undecaprenyl-diphospho-N-acetylmuramoyl-L-alanyl-gamma-D-glutamyl-meso-2,6-diaminopimeloyl-D-alanyl-D-alanine 4-beta-N-acetylglucosaminlytransferase (EC 2.4.1.227), encoded by CDA29384.1.
- UDP-N-acetylglucosamine + MurAc(oyl-L-Ala-D-gamma-Glu-L-Lys-D-Ala-D-Ala)-diphospho- undecaprenol <-> UDP + Undecaprenyl-diphospho-N-acetylmuramoyl-(N-acetylglucosamine)-L-alanyl-gamma-D-glutamyl-L-lysyl-D-alanyl-D-alanine in the cytosol. UDP-N-acetyl-D-glucosamine:N-acetyl-alpha-D-muramyl(oyl-L-Ala-gamma-D-Glu-L-Lys-D-Ala-D-Ala)-diphosphoundecaprenol 4-beta-N-acetylglucosaminlytransferase (EC 2.4.1.227), encoded by CDA29384.1.
- Undecaprenyl-diphospho-N-acetylmuramoyl-(N-acetylglucosamine)-L-alanyl-gamma-D-glutamyl-L-lysyl-D-alanyl-D-alanine + ATP + NH3 -> Undecaprenyl-diphospho-N-acetylmuramoyl-(N-acetylglucosamine)-L-alanyl-D-isoglutaminyl-L-lysyl-D-alanyl-D-alanine + ADP + Phosphate + H+ in the cytosol. Undecaprenyl-diphospho-N-acetylmuramoyl-(N-acetylglucosamine)-L-alanyl-gamma-D-glutamyl-L-lysyl-D-alanyl-D-alanine:ammonia ligase (ADP-forming) (EC 6.3.5.-), encoded by CDA28361.1.
- H2O + Bactoprenyl diphosphate -> Phosphate + 2 H+ + Undecaprenylphosphate in the cytosol. Undecaprenyl-diphosphate phosphohydrolase (EC 3.6.1.27), encoded by CDA29132.1 or CDA29491.1.